nies144 (asaldivar93/haematococcus_lacustris): G_Transport, mitochondria
Organism: an organism or community that the file does not name
85 reactions and 38 genes.

reaction | equation | compartment | EC | gene rule | PMID
1-Aminocyclopropane-1-carboxylate transport, mitochondria | 1-Aminocyclopropane-1-carboxylate [cytoplasm] ⇌ 1-Aminocyclopropane-1-carboxylate [mitochondrion] | several | - | GFH08526.1 or GFH14362.1 | -
2,3-Dihydroxy-3-methylbutanoate transport, mitochondria | (R)-2,3-Dihydroxy-3-methylbutanoate [cytoplasm] ⇌ (R)-2,3-Dihydroxy-3-methylbutanoate [mitochondrion] | several | - | - | -
2-Dehydropantoate transport, mitochondria | 2-Dehydropantoate [cytoplasm] ⇌ 2-Dehydropantoate [mitochondrion] | several | - | - | -
glycerate transport, mitochondria | D-Glycerate 2-phosphate [cytoplasm] ⇌ D-Glycerate 2-phosphate [mitochondrion] | several | - | GFH18975.1 or GFH18975.1 or GFH14362.1 or GFH06140.1 or GFH20464.1 or GFH18635.1 | -
3-(4-hydroxyphenyl)pyruvate mitochondrial transport via proton symport | 3-(4-Hydroxyphenyl)pyruvate [cytoplasm] + H+ [cytoplasm] ⇌ 3-(4-Hydroxyphenyl)pyruvate [mitochondrion] + H+ [mitochondrion] | several | - | - | -
3-Methyl-2-oxopentanoate transport, diffusion, mitochondria | (S)-3-Methyl-2-oxopentanoate [cytoplasm] ⇌ (S)-3-Methyl-2-oxopentanoate [mitochondrion] | several | - | - | -
4-aminobutanoate transport via diffusion, mitochondria | 4-Aminobutanoate [cytoplasm] ⇌ 4-Aminobutanoate [mitochondrion] | several | - | - | -
Gamma-aminobutyric acid permease, mitochondrial | 4-Aminobutanoate [cytoplasm] + H+ [cytoplasm] → 4-Aminobutanoate [mitochondrion] + H+ [mitochondrion] | several | - | - | -
4-Methyl-2-oxopentanoate transport via diffusion, mitochondria | 4-Methyl-2-oxopentanoate [cytoplasm] ⇌ 4-Methyl-2-oxopentanoate [mitochondrion] | several | - | - | -
5-Formyltetrahydrofolate uptake carrier, mitochondria | 5-Formyltetrahydrofolate [cytoplasm] + H+ [cytoplasm] ⇌ 5-Formyltetrahydrofolate [mitochondrion] + H+ [mitochondrion] | several | - | - | -
5-Methylthioadenosine transport via diffusion, mitochondria | 5-Methylthioadenosine [cytoplasm] ⇌ 5-Methylthioadenosine [mitochondrion] | several | - | - | -
Acetoacetate transport via diffusion, mitochondria | Acetoacetate [cytoplasm] ⇌ Acetoacetate [mitochondrion] | several | - | - | -
Acetyl-CoA:CoA antiporter, mitochondrial | Acetyl-CoA [cytoplasm] + Coenzyme A [mitochondrion] ⇌ Acetyl-CoA [mitochondrion] + Coenzyme A [cytoplasm] | several | - | - | -
efflux pump for O-acetylserine, mitochondria | O-Acetyl-L-serine [mitochondrion] → O-Acetyl-L-serine [cytoplasm] | several | - | GFH16835.1 | -
acetate transport, mitochondrial | Acetate [cytoplasm] ⇌ Acetate [mitochondrion] | several | - | GFH15578.1 or GFH26596.1 or GFH12907.1 or GFH08526.1 or GFH15578.1 or GFH21402.1 or GFH24318.1 or GFH12907.1 | -
Equilibrative nucleoside transporter, mitochondrial | Adenosine [cytoplasm] ⇌ Adenosine [mitochondrion] | several | - | - | -
2-oxoglutarate transport to mitochondriat by sodium-ion symport | 2-Oxoglutarate [cytoplasm] + Sodium [cytoplasm] ⇌ 2-Oxoglutarate [mitochondrion] + Sodium [mitochondrion] | several | - | - | -
beta-alanine transport, mitochondria | beta-Alanine [cytoplasm] ⇌ beta-Alanine [mitochondrion] | several | - | - | -
Amino acid transporter (ala-L), mitochondrial | L-Alanine [cytoplasm] + H+ [cytoplasm] ⇌ L-Alanine [mitochondrion] + H+ [mitochondrion] | several | - | GFH09906.1 or GFH16521.1 or GFH23972.1 | -
Allantoin permease, mitochondrial | Allantoin [cytoplasm] + H+ [cytoplasm] ⇌ Allantoin [mitochondrion] + 2 H+ [mitochondrion] | several | - | - | -
allantoate transport via diffusion, mitochondria | Allantoate [cytoplasm] ⇌ Allantoate [mitochondrion] | several | - | - | -
S-Adenosylmethioninamine transport via diffusion, mitochondria | S-Adenosylmethioninamine [cytoplasm] ⇌ S-Adenosylmethioninamine [mitochondrion] | several | - | - | -
S-Adenosyl-L-methionine reversible transport, mitochondrial | S-Adenosyl-L-homocysteine [cytoplasm] + S-Adenosyl-L-methionine [mitochondrion] ⇌ S-Adenosyl-L-homocysteine [mitochondrion] + S-Adenosyl-L-methionine [cytoplasm] | several | - | GFH18963.1 | -
arginine transport, mitochondria | L-Arginine [cytoplasm] ⇌ L-Arginine [mitochondrion] | several | - | - | -
Asparagine/H+ symporter, mitochondrial | L-Asparagine [cytoplasm] + H+ [cytoplasm] ⇌ L-Asparagine [mitochondrion] + 2 H+ [mitochondrion] | several | - | GFH18192.1 | -
Aspartate:Na+ symporter, mitochondrial | L-Aspartate [cytoplasm] + Sodium [cytoplasm] ⇌ L-Aspartate [mitochondrion] + Sodium [mitochondrion] | several | - | - | -
ADP/ATP transporter, mitochondrial | ADP [mitochondrion] + ATP [cytoplasm] + 3 H+ [mitochondrion] → ADP [cytoplasm] + ATP [mitochondrion] + 3 H+ [cytoplasm] | several | - | GFH18192.1 | -
citrulline transport via diffusion, mitochondria | L-Citrulline [cytoplasm] ⇌ L-Citrulline [mitochondrion] | several | - | - | -
CO2 transport, mitochondrial | CO2 [cytoplasm] ⇌ CO2 [mitochondrion] | several | - | GFH18975.1 or GFH09782.1 or GFH14362.1 or GFH06140.1 or GFH20464.1 or GFH18635.1 | -
Deoxynucleotide carrier (datp), mitochondrial | dADP [cytoplasm] + dATP [mitochondrion] ⇌ lgt-S [mitochondrion] + dATP [cytoplasm] | several | - | - | -
Deoxynucleotide carrier (dctp), mitochondrial | dCDP [cytoplasm] + dCTP [mitochondrion] ⇌ dCDP [mitochondrion] + dCTP [cytoplasm] | several | - | - | -
Deoxynucleotide carrier (dgtp), mitochondrial | dGDP [cytoplasm] + dGTP [mitochondrion] ⇌ dGDP [mitochondrion] + dGTP [cytoplasm] + H+ [mitochondrion] | several | - | - | -
(S)-Dihydroorotate transport viafacilitated diffusion, mitochondria | (S)-Dihydroorotate [cytoplasm] ⇌ (S)-Dihydroorotate [mitochondrion] + H+ [mitochondrion] | several | - | GFH18975.1 or GFH26596.1 or GFH12907.1 or GFH18975.1 or GFH14362.1 or GFH06140.1 or GFH20464.1 or GFH18635.1 or GFH08677.1 or GFH05708.1 or GFH13416.1 | -
dicarboxylate transport, mitochondrial | L-Malate [cytoplasm] + Succinate [mitochondrion] ⇌ L-Malate [mitochondrion] + Succinate [cytoplasm] | several | - | - | -
L-malate transport to mitochondria by sodium-ion symport | L-Malate [cytoplasm] + Sodium [cytoplasm] ⇌ L-Malate [mitochondrion] + Sodium [mitochondrion] | several | - | - | -
D-lactate transport, mitochondrial | H+ [cytoplasm] + D-Lactate [cytoplasm] ⇌ H+ [mitochondrion] + D-Lactate [mitochondrion] | several | - | - | -
Deoxynucleotide carrier (dttp), mitochondrial | dTDP [cytoplasm] + dTTP [mitochondrion] ⇌ dTDP [mitochondrion] + dTTP [cytoplasm] | several | - | - | -
ethanol transport to mitochondria (diffusion) | Ethanol [cytoplasm] ⇌ Ethanol [mitochondrion] | several | - | GFH13416.1 | -
butanoyl-CoA transport (mitochondria) | Butanoyl-CoA [cytoplasm] ⇌ Butanoyl-CoA [mitochondrion] | several | - | GFH22678.1 or GFH08660.1 or GFH18731.1 or GFH29471.1 or GFH14026.1 or GFH15578.1 or GFH21402.1 or GFH24318.1 or GFH12907.1 | -
FADH2 transport, mitochondria | Flavin adenine dinucleotide reduced [cytoplasm] ⇌ Flavin adenine dinucleotide reduced [mitochondrion] | several | - | GFH15578.1 or GFH21402.1 or GFH24318.1 or GFH12907.1 | -
FAD transport by facilitated diffusion, mitochondria | Flavin adenine dinucleotide oxidized [cytoplasm] ⇌ Flavin adenine dinucleotide oxidized [mitochondrion] | several | - | - | -
formate transport out via proton symport, mitochondrial | Formate [mitochondrion] + H+ [mitochondrion] → Formate [cytoplasm] + H+ [cytoplasm] | several | - | GFH23166.1 | -
farnesyl pyrophosphate transport, mitochondria | trans,trans-Farnesyl diphosphate [cytoplasm] ⇌ trans,trans-Farnesyl diphosphate [mitochondrion] | several | - | - | -
Vacuolar amino acid transporter (gln-L), mitochondrial | L-Glutamine [cytoplasm] + H+ [cytoplasm] → L-Glutamine [mitochondrion] + H+ [mitochondrion] | several | - | GFH18192.1 | -
glycolate transport, mitochondria | Glycolate [cytoplasm] ⇌ Glycolate [mitochondrion] | several | - | - | -
Amino acid transporter (gly), mitochondrial | Glycine [cytoplasm] + H+ [cytoplasm] ⇌ Glycine [mitochondrion] + H+ [mitochondrion] | several | - | GFH09906.1 or GFH16521.1 or GFH23972.1 | -
GMP transport, mitochondria | GMP [cytoplasm] ⇌ GMP [mitochondrion] + H+ [mitochondrion] | several | - | - | -
hydrogen peroxide transport via diffusion, mitochondria | Hydrogen peroxide [cytoplasm] ⇌ Hydrogen peroxide [mitochondrion] | several | - | - | -
H2O transport, mitochondrial | H2O [cytoplasm] ⇌ H2O [mitochondrion] | several | - | GFH21904.1 or GFH21904.1 or GFH21904.1 or GFH21904.1 | -
hydrogen transport, mitochondria | H2 [cytoplasm] ⇌ H2 [mitochondrion] | several | - | - | -
hco3 transport, mitochondria | H+ [cytoplasm] + Bicarbonate [cytoplasm] → H+ [mitochondrion] + Bicarbonate [mitochondrion] | several | - | GFH18975.1 or GFH18975.1 or GFH26288.1 or GFH18975.1 or GFH29471.1 or GFH14026.1 or GFH14362.1 or GFH06140.1 or GFH20464.1 or GFH18635.1 or GFH22678.1 or GFH08660.1 | -
homocysteine transport, mitochondria | L-Homocysteine [cytoplasm] ⇌ L-Homocysteine [mitochondrion] | several | - | - | -
Hydroxymethylglutaryl-CoA reversible mitochondrial transport | Hydroxymethylglutaryl-CoA [cytoplasm] ⇌ Hydroxymethylglutaryl-CoA [mitochondrion] | several | - | GFH15578.1 or GFH26596.1 or GFH12907.1 | -
Vacuolar amino acid transporter (ile-L), mitochondrial | H+ [cytoplasm] + L-Isoleucine [cytoplasm] ⇌ H+ [mitochondrion] + L-Isoleucine [mitochondrion] | several | - | - | -
Vacuolar amino acid transporter (leu-L), mitochondrial | H+ [cytoplasm] + L-Leucine [cytoplasm] ⇌ H+ [mitochondrion] + L-Leucine [mitochondrion] | several | - | - | -
methionine transport, mitochondria | L-Methionine [cytoplasm] ⇌ L-Methionine [mitochondrion] | several | - | - | -
Na+-translocating F-type ATPase, mitochondrial | ATP [mitochondrion] + H2O [mitochondrion] + Sodium [mitochondrion] → ADP [mitochondrion] + H+ [mitochondrion] + Sodium [cytoplasm] + Phosphate [mitochondrion] | several | 3.6.3.15, 3.6.3.7 | GFH14233.1 or GFH14233.1 or GFH06679.1 or GFH06679.1 | -
Voltage-sensitive Na+ channel, mitochondrial | Sodium [cytoplasm] ⇌ Sodium [mitochondrion] | several | - | - | -
nadh transport, mitochondrial | Nicotinamide adenine dinucleotide - reduced [cytoplasm] → Nicotinamide adenine dinucleotide - reduced [mitochondrion] | several | - | - | -
nad transport, mitochondrial | Nicotinamide adenine dinucleotide [cytoplasm] ⇌ Nicotinamide adenine dinucleotide [mitochondrion] | several | - | - | -
ammonia transport, mitochondria | H+ [cytoplasm] + Ammonium [cytoplasm] ⇌ H+ [mitochondrion] + Ammonium [mitochondrion] | several | - | - | -
O2 transport (diffusion) | O2 [cytoplasm] ⇌ O2 [mitochondrion] | several | - | - | -
protoheme transport (mitochondria) | Protoheme [cytoplasm] ⇌ Protoheme [mitochondrion] | several | - | - | -
Pi:Na+ symporter, mitochondrial | Sodium [cytoplasm] + Phosphate [cytoplasm] ⇌ Sodium [mitochondrion] + Phosphate [mitochondrion] | several | - | GFH06739.1 or GFH06739.1 | -
phosphate transport, mitochondrial | H+ [cytoplasm] + Phosphate [cytoplasm] ⇌ H+ [mitochondrion] + Phosphate [mitochondrion] | several | - | GFH06739.1 or GFH06739.1 | -
palmitoyl-CoA transport (mitochondria) | Palmitoyl-CoA (n-C16:0CoA) [mitochondrion] ⇌ Palmitoyl-CoA (n-C16:0CoA) [cytoplasm] | several | - | GFH10489.1 or GFH13071.1 or GFH29471.1 or GFH14026.1 or GFH15578.1 or GFH21402.1 or GFH24318.1 or GFH12907.1 | -
pantothentate transport, mitochondria | (R)-Pantothenate [cytoplasm] ⇌ (R)-Pantothenate [mitochondrion] | several | - | - | -
propanoate transport, mitochondria | Propionate (n-C3:0) [cytoplasm] ⇌ Propionate (n-C3:0) [mitochondrion] | several | - | - | -
putrecine:proton symporter (irreversible), mitochondria | H+ [cytoplasm] + Putrescine [cytoplasm] → H+ [mitochondrion] + Putrescine [mitochondrion] | several | - | - | -
pyruvate transport by free diffusion, mitochondrial | Pyruvate [cytoplasm] ⇌ Pyruvate [mitochondrion] | several | - | - | -
Selenite transport via diffusion, mitochondria | Selenite [cytoplasm] ⇌ Selenite [mitochondrion] | several | - | - | -
Amino acid transporter (ser-L), mitochondrial | H+ [cytoplasm] + L-Serine [cytoplasm] ⇌ H+ [mitochondrion] + L-Serine [mitochondrion] | several | - | GFH09906.1 or GFH16521.1 or GFH23972.1 | -
Sulfate:Na+ symporter, mitochondrial | Sodium [cytoplasm] + Sulfate [cytoplasm] ⇌ Sodium [mitochondrion] + Sulfate [mitochondrion] | several | - | - | -
spermidine:proton symporter (irreversible), mitochondria | H+ [cytoplasm] + Spermidine [cytoplasm] → H+ [mitochondrion] + Spermidine [mitochondrion] | several | - | - | -
Tetrahydrofolate uptake carrier, mitochondria | H+ [cytoplasm] + 5,6,7,8-Tetrahydrofolate [cytoplasm] ⇌ H+ [mitochondrion] + 5,6,7,8-Tetrahydrofolate [mitochondrion] | several | - | - | -
Amino acid transporter (thr-L), mitochondrial | H+ [cytoplasm] + L-Threonine [cytoplasm] ⇌ H+ [mitochondrion] + L-Threonine [mitochondrion] | several | - | GFH09906.1 or GFH16521.1 or GFH23972.1 | -
Thiosulfate porter, mitochondria | ATP [cytoplasm] + H2O [cytoplasm] + Thiosulfate [cytoplasm] → ADP [cytoplasm] + H+ [cytoplasm] + Phosphate [cytoplasm] + Thiosulfate [mitochondrion] | several | 3.6.3.25 | - | -
Tyrosine permease, mitochondrial | H+ [cytoplasm] + L-Tyrosine [cytoplasm] ⇌ H+ [mitochondrion] + L-Tyrosine [mitochondrion] | several | - | GFH18192.1 | -
udp intracellular transport, mitochondria | UDP [cytoplasm] ⇌ UDP [mitochondrion] | several | - | GFH26596.1 or GFH12907.1 or GFH10491.1 or GFH30832.1 or GFH05708.1 | -
Urate permease, mitochondrial | H+ [cytoplasm] + Urate [cytoplasm] ⇌ H+ [mitochondrion] + Urate [mitochondrion] | several | - | GFH28790.1 | -
Urea active transporter, mitochondrial | Sodium [cytoplasm] + Urea [cytoplasm] ⇌ Sodium [mitochondrion] + Urea [mitochondrion] | several | - | - | -
utp transport, mitochondria | UTP [cytoplasm] ⇌ UTP [mitochondrion] | several | - | GFH10491.1 or GFH15578.1 or GFH21402.1 or GFH24318.1 or GFH26596.1 or GFH12907.1 or GFH06016.1 or GFH08677.1 or GFH05708.1 | -
Amino acid transporter (val-L), mitochondrial | H+ [cytoplasm] + L-Valine [cytoplasm] ⇌ H+ [mitochondrion] + L-Valine [mitochondrion] | several | - | GFH09906.1 or GFH16521.1 or GFH23972.1 | -
Glutamate:gamma-aminobutyrate antiporter, mitochondrial irreversible | 4-Aminobutanoate [cytoplasm] + L-Glutamate [mitochondrion] → 4-Aminobutanoate [mitochondrion] + L-Glutamate [cytoplasm] | several | - | - | -
Glutamate:Na+ symporter, mitochondrial | L-Glutamate [cytoplasm] + Sodium [cytoplasm] ⇌ L-Glutamate [mitochondrion] + Sodium [mitochondrion] | several | - | - | -

Genes: GFH08526.1, GFH14362.1, GFH18975.1, GFH06140.1, GFH20464.1, GFH18635.1, GFH16835.1, GFH15578.1, GFH26596.1, GFH12907.1, GFH21402.1, GFH24318.1, GFH09906.1, GFH16521.1, GFH23972.1, GFH18963.1, GFH18192.1, GFH09782.1, GFH08677.1, GFH05708.1, GFH13416.1, GFH22678.1, GFH08660.1, GFH18731.1, GFH29471.1, GFH14026.1, GFH23166.1, GFH21904.1, GFH26288.1, GFH14233.1, GFH06679.1, GFH06739.1, GFH10489.1, GFH13071.1, GFH10491.1, GFH30832.1, GFH28790.1, GFH06016.1